Organism: Bos taurus
Category: Metabolite Pathway / Metabolic
Propagated by homology from SMP0019340

Summary:
A triglyceride (TG, triacylglycerol, TAG, or triacylglyceride) is an ester derived from glycerol and three fatty acids. Triglycerides are the main constituents of body fat in humans and other animals, as well as vegetable fat. They are also present in the blood to enable the bidirectional transference of adipose fat and blood glucose from the liver, and are a major component of human skin oils. (Wikipedia) De novo biosynthesis of triglycerides is also known as the phosphatidic acid pathway, and it is mainly associated with the liver and adipose tissue. All membrane-localized enzymes are coloured dark green in the image. First, dihydroxyacetone phosphate (or glycerone phosphate) from glycolysis is used by the cytosolic enzyme glycerol-3-phosphate dehydrogenase [NAD(+)] to synthesize sn-glycerol 3-phosphate. Second, the mitochondrial outer membrane enzyme glycerol-3-phosphate acyltransferase esterifies an acyl-group to the sn-1 position of sn-glycerol 3-phosphate to form 1-acyl-sn-glycerol 3-phosphate (lysophosphatidic acid or LPA). The next three steps are localized to the endoplasmic reticulum membrane. The enzyme 1-acyl-sn-glycerol-3-phosphate acyltransferase converts LPA into phosphatidic acid (1,2-diacyl-sn-glycerol 3-phosphate) by esterifying an acyl-group to the sn-2 position of the glycerol backbone. Next, magnesium-dependent phosphatidate phosphatase catalyzes the conversion of phosphatidic acid into diacylglycerol. Last, the enzyme diacylglycerol O-acyltransferase synthesizes triacylglycerol from diacylglycerol and a fatty acyl-CoA.

Reactions among these elements:
1. Dihydroxyacetone phosphate + NADH => Glycerol 3-phosphate + NAD; catalyst: Glycerol-3-phosphate dehydrogenase [NAD(+)], cytoplasmic (GPD1)
2. Eicosanoyl-CoA + Glycerol 3-phosphate => Coenzyme A + LysoPA(20:0/0:0); catalyst: Glycerol-3-phosphate acyltransferase (GNPAT)
3. LysoPA(20:0/0:0) + α-Linolenoyl-CoA => Coenzyme A + PA(20:0/18:3(9Z,12Z,15Z)); catalyst: 1-Acyl-sn-glycerol-3-phosphate acyltransferase
4. PA(20:0/18:3(9Z,12Z,15Z)) + Water => DG(20:0/18:3(9Z,12Z,15Z)/0:0) + Phosphate; catalyst: Phosphatidate phosphatase
5. DG(20:0/18:3(9Z,12Z,15Z)/0:0) + Eicosanoyl-CoA => TG(20:0/18:3(9Z,12Z,15Z)/20:0) + Coenzyme A; catalyst: Diacylglycerol O-acyltransferase

Proteins:
Glycerol-3-phosphate dehydrogenase [NAD(+)], cytoplasmic (GPD1, Q5EA88)

Metabolites:
Coenzyme A; DG(20:0/18:3(9Z,12Z,15Z)/0:0); Dihydroxyacetone phosphate; Eicosanoyl-CoA; Glycerol 3-phosphate; Hydrogen Ion; LysoPA(20:0/0:0); NAD; NADH; PA(20:0/18:3(9Z,12Z,15Z)); Phosphate; TG(20:0/18:3(9Z,12Z,15Z)/20:0); Water; α-Linolenoyl-CoA

References:
PMID 16305752, PMID 16276094, PMID 11860120, PMID 19393038, PMID 11827942, PMID 12077321

Pathway: De Novo Triacylglycerol Biosynthesis TG(20:0/18:3(9Z,12Z,15Z)/20:0) (SMP0152939)